One subsystem of Path2Models BMID000000141170, a genome-scale metabolic model of Vibrio parahaemolyticus serotype O3:K6 (strain RIMD 2210633): 3 reactions and 1 gene.
The model assigns no subsystems; reactions are grouped by the KEGG pathway of their KEGG reaction, so a group may be only a fragment of its pathway. Arrows are two-way because the pipeline did not curate directions.

1. Donor:hydrogen-peroxide oxidoreductase, EC 1.11.1.21, 1.11.1.7
   4-hydroxycinnamyl alcohol <-> p-hydroxyphenyl lignin  (intracellular)
   Genes: katG or katG
   KEGG R04007

2. Donor:hydrogen-peroxide oxidoreductase, EC 1.11.1.21, 1.11.1.7
   coniferol <-> guaiacyl lignin  (intracellular)
   Genes: katG or katG
   KEGG R02596

3. Donor:hydrogen-peroxide oxidoreductase, EC 1.11.1.21, 1.11.1.7
   sinapyl alcohol <-> syringal lignin  (intracellular)
   Genes: katG or katG
   KEGG R03919

Subsystem: Phenylpropanoid biosynthesis